Reactions with no subsystem in Ignicoccus hospitalis (strain KIN4/I / DSM 18386 / JCM 14125) (part 1 of 2)
Subsystem of Path2Models BMID000000140692, a genome-scale metabolic model of Ignicoccus hospitalis (strain KIN4/I / DSM 18386 / JCM 14125). It holds 221 reactions and 166 genes.

reaction | equation | compartment | EC | gene rule | PMID
MNXR15807_i: O3-acetyl-L-serine:thiosulfate 2-amino-2-carboxyethyltransferase (reducing, L-cysteine-forming) | H(+) + thioredoxin + trioxidosulfanidosulfate(1-) + O-acetyl-L-serine zwitterion <=> thioredoxin disulfide + acetate + L-cysteine zwitterion + HSO(3)(-) | intracellular | 2.5.1.47, 2.5.1.49, 4.2.99.8 | IGNI_RS03015 | -
MNXR585_i: O-acetyl-L-homoserine:methanethiol 3-amino-3-carboxypropyltransferase | H(+) + acetate + L-methionine zwitterion <=> methanethiol + O-acetyl-L-homoserine zwitterion | intracellular | 2.5.1.49, 4.2.99.10 | MetaCyc_GHYN_769_MONOMER | -
MNXR22679_i | H2O + N-acetyl-L-lysine <=> acetate + L-lysinium(1+) | intracellular | - | MetaCyc_GHYN_686_MONOMER | -
MNXR15065_i: R02508 | H(+) + succinate(2-) + cystathionine <=> L-cysteine zwitterion + O-succinyl-L-homoserinate(1-) | intracellular | 2.5.1.48 | IGNI_RS05670 | -
MNXR21031_i | (5-hydroxyindol-3-yl)acetaldehyde + L-cysteine zwitterion <=> 5-hydroxyindole thiazolidine carboxylate + H2O | intracellular | - | - | -
MNXR24160_i | L-cysteine zwitterion + an L-cysteine desulfurase <=> L-alanine zwitterion + an [L-cysteine desulfurase]-S-sulfanyl-L-cysteine | intracellular | 2.8.1.7 | - | -
MNXR22178_i | a carboxy-adenylated small subunit of molybdopterin synthase + an [L-cysteine desulfurase]-S-sulfanyl-L-cysteine <=> a thiocarboxylated small subunit of molybdopterin synthase + AMP + an L-cysteine desulfurase | intracellular | 2.8.1.11 | - | -
MNXR63500_i | 2 a small subunit of molybdopterin synthase + molybdopterin(3-) <=> 2 a thiocarboxylated small subunit of molybdopterin synthase + precursor Z + H2O | intracellular | 2.8.1.12 | MetaCyc_GHYN_271_MONOMER | -
MNXR9544_i | diphosphate(3-) + precursor Z <=> GTP | intracellular | 4.1.99.18 | MetaCyc_GHYN_720_MONOMER | -
MNXR23192_i | H(+) + HSO(3)(-) <=> HSO(3)(-) | intracellular | - | - | -
MNXR8932_i: (R)-2-hydroxybutane-1,2,4-tricarboxylate hydro-lyase [(1R,2S)-1-hydroxybutane-1,2,4-tricarboxylate-forming] | (1R,2S)-homoisocitrate <=> (2R)-homocitrate | intracellular | 4.2.1.114 | IGNI_RS01575 | -
MNXR6217_i: 3-isopropylmalate dehydratase | (2S)-2-isopropylmalate(2-) <=> (2R,3S)-3-isopropylmalate(2-) | intracellular | 4.2.1.33 | IGNI_RS04790 or IGNI_RS05590 or IGNI_RS06425 or MetaCyc_GHYN_315_MONOMER or MetaCyc_GHYN_1283_MONOMER or MetaCyc_GHYN_957_MONOMER or MetaCyc_GHYN_1118_MONOMER | -
MNXR5662_i: RXN-13158.c | NAD(+) + (2R,3S)-3-isopropylmalate(2-) <=> NADH(2-) + CO(2) + 4-methyl-2-oxopentanoate | intracellular | 1.1.1.85 | IGNI_RS05055 or MetaCyc_GHYN_1010_MONOMER | -
MNXR4132_i: pyruvate:NAD+ 2-oxidoreductase (CoA-acetylating) | CoA + pyruvate + NAD(+) <=> NADH(2-) + CO(2) + acetyl-CoA(4-) | intracellular | 1.2.1.-, 1.2.1.51, 1.2.4.1, 1.8.1.4, 2.3.1.12 | IGNI_RS06465 or IGNI_RS06470 or IGNI_RS06475 or porB | -
MNXR61852_i | H(+) + ADP + phosphate + malonyl-CoA <=> acetyl-CoA(4-) + ATP + bicarbonate | intracellular | 6.4.1.2 | - | -
MNXR6776_i | oxaloacetate + phosphate <=> bicarbonate + phosphoenolpyruvate | intracellular | 4.1.1.31 | MetaCyc_GHYN_353_MONOMER | -
MNXR62080_i | H(+) + ADP + phosphate + (S)-methylmalonyl-CoA <=> ATP + bicarbonate + propanoyl-CoA | intracellular | 6.4.1.3 | - | -
MNXR1067_i: R07641 | 2 H(+) + carbamoyl phosphate(2-) + 2 ADP + phosphate <=> NH4(+) + 2 ATP + bicarbonate | intracellular | 6.3.4.16, 6.3.5.5 | MetaCyc_GHYN_1447_MONOMER or MetaCyc_GHYN_1448_MONOMER | -
MNXR24226_i | H(+) + NH4(+) <=> NH4(+) | intracellular | - | - | -
MNXR37222_i | 4 H(+) + H2O + 4 porphobilinogen(1-) <=> 4 H(+) + 4 NH4(+) + hydroxymethylbilane | intracellular | 2.5.1.61 | MetaCyc_GHYN_706_MONOMER | -
MNXR32575_i | H2O + uroporphyrinogen III(8-) <=> hydroxymethylbilane | intracellular | 4.2.1.75 | MetaCyc_GHYN_95_MONOMER | -
MNXR37090_i | ADP + phosphate + diphthamide in eEF-2 <=> diphthine in eEF-2 + NH4(+) + ATP | intracellular | 6.3.1.14 | - | -
MNXR21425_i | H(+) + diphthine in eEF-2 + S-adenosyl-L-homocysteine <=> S-adenosyl-L-methionine + 2-[3-carboxy-3-(dimethylammonio)propyl]-L-histidine in eEF-2 | intracellular | 2.1.1.98 | MetaCyc_GHYN_679_MONOMER | -
MNXR21426_i | H(+) + S-adenosyl-L-homocysteine + 2-[3-carboxy-3-(dimethylammonio)propyl]-L-histidine in eEF-2 <=> S-adenosyl-L-methionine + 2-[3-carboxy-3-(methylammonio)propyl]-L-histidine in eEF-2 | intracellular | 2.1.1.98 | MetaCyc_GHYN_679_MONOMER | -
MNXR37393_i | H(+) + S-adenosyl-L-homocysteine + 2-[3-carboxy-3-(methylammonio)propyl]-L-histidine in eEF-2 <=> S-adenosyl-L-methionine + 2-(3-carboxy-3-aminopropyl)-L-histidine in eEF-2 | intracellular | 2.1.1.98 | MetaCyc_GHYN_679_MONOMER | -
MNXR49457_i | H(+) + 5'-S-methyl-5'-thioadenosine + 2-(3-carboxy-3-aminopropyl)-L-histidine in eEF-2 <=> S-adenosyl-L-methionine + an L-histidine in eEF-2 | intracellular | - | MetaCyc_GHYN_1028_MONOMER | -
MNXR19361_i | H(+) + S-adenosyl-L-homocysteine + a protein L-β-isoaspartate α-methyl ester <=> S-adenosyl-L-methionine + a [protein]-L-β-isoaspartate | intracellular | 2.1.1.77 | MetaCyc_GHYN_903_MONOMER | -
MNXR57541_i | H(+) + S-adenosyl-L-homocysteine + N1-methylguanine9 in tRNA <=> guanine9 in tRNA + S-adenosyl-L-methionine | intracellular | 2.1.1.221 | MetaCyc_GHYN_743_MONOMER | -
MNXR57540_i | H(+) + S-adenosyl-L-homocysteine + N1-methylguanine37 in tRNA <=> guanine37 in tRNA + S-adenosyl-L-methionine | intracellular | 2.1.1.228 | MetaCyc_GHYN_743_MONOMER | -
MNXR5475_i: S-adenosyl-L-methionine:uroporphyrinogen-III C-methyltransferase | H(+) + S-adenosyl-L-homocysteine + precorrin-1(8-) <=> S-adenosyl-L-methionine + uroporphyrinogen III(8-) | intracellular | 2.1.1.107 | MetaCyc_GHYN_498_MONOMER | -
MNXR20781_i | S-adenosyl-L-methionine + an inactive ribonucleoside triphosphate reductase <=> an active ribonucleoside triphosphate reductase + 5'-deoxyadenosine + L-methionine zwitterion | intracellular | 1.97.1.- | MetaCyc_GHYN_473_MONOMER | -
MNXR61744_i | H2O + a protein with N-terminal methionine <=> L-methionine zwitterion + a peptide | intracellular | 3.4.11.18 | MetaCyc_GHYN_306_MONOMER | -
MNXR61809_i | H2O + a O-sialoglycoprotein <=> a peptide | intracellular | 3.4.24.57 | MetaCyc_GHYN_277_MONOMER | -
MNXR61752_i | dipeptide <=> a peptide | intracellular | 3.4.14.1 | MetaCyc_GHYN_504_MONOMER | -
MNXR61742_i | protein polypeptide chain <=> a peptide | intracellular | 3.4.11.15, 3.4.11.20, 3.4.11.21, 3.4.11.3, 3.4.11.6, 3.4.18.1, 3.4.21.-, 3.4.21.1, 3.4.21.10, 3.4.21.100, 3.4.21.102, 3.4.21.103, 3.4.21.106, 3.4.21.107, 3.4.21.108, 3.4.21.109, 3.4.21.112, 3.4.21.117, 3.4.21.118, 3.4.21.12, 3.4.21.19, 3.4.21.2, 3.4.21.20, 3.4.21.25, 3.4.21.26, 3.4.21.3, 3.4.21.34, 3.4.21.35, 3.4.21.36, 3.4.21.37, 3.4.21.39, 3.4.21.4, 3.4.21.48, 3.4.21.49, 3.4.21.50, 3.4.21.53, 3.4.21.57, 3.4.21.59, 3.4.21.61, 3.4.21.62, 3.4.21.63, 3.4.21.64, 3.4.21.65, 3.4.21.66, 3.4.21.67, 3.4.21.70, 3.4.21.71, 3.4.21.76, 3.4.21.78, 3.4.21.79, 3.4.21.80, 3.4.21.81, 3.4.21.82, 3.4.21.90, 3.4.21.91, 3.4.21.92, 3.4.21.93, 3.4.21.94, 3.4.21.96, 3.4.21.97, 3.4.21.99, 3.4.22.1, 3.4.22.10, 3.4.22.15, 3.4.22.16, 3.4.22.2, 3.4.22.25, 3.4.22.27, 3.4.22.3, 3.4.22.30, 3.4.22.31, 3.4.22.32, 3.4.22.33, 3.4.22.34, 3.4.22.35, 3.4.22.37, 3.4.22.38, 3.4.22.39, 3.4.22.41, 3.4.22.42, 3.4.22.43, 3.4.22.44, 3.4.22.46, 3.4.22.47, 3.4.22.48, 3.4.22.50, 3.4.22.51, 3.4.22.52, 3.4.22.6, 3.4.22.67, 3.4.22.7, 3.4.22.8, 3.4.23.1, 3.4.23.12, 3.4.23.16, 3.4.23.18, 3.4.23.19, 3.4.23.2, 3.4.23.20, 3.4.23.21, 3.4.23.22, 3.4.23.23, 3.4.23.24, 3.4.23.25, 3.4.23.26, 3.4.23.28, 3.4.23.29, 3.4.23.3, 3.4.23.30, 3.4.23.31, 3.4.23.32, 3.4.23.34, 3.4.23.40, 3.4.23.41, 3.4.23.42, 3.4.23.44, 3.4.23.47, 3.4.23.49, 3.4.23.5, 3.4.24.1, 3.4.24.11, 3.4.24.12, 3.4.24.15, 3.4.24.17, 3.4.24.18, 3.4.24.20, 3.4.24.21, 3.4.24.22, 3.4.24.23, 3.4.24.24, 3.4.24.25, 3.4.24.26, 3.4.24.27, 3.4.24.28, 3.4.24.29, 3.4.24.30, 3.4.24.31, 3.4.24.33, 3.4.24.34, 3.4.24.35, 3.4.24.36, 3.4.24.37, 3.4.24.38, 3.4.24.39, 3.4.24.40, 3.4.24.41, 3.4.24.42, 3.4.24.43, 3.4.24.44, 3.4.24.45, 3.4.24.46, 3.4.24.47, 3.4.24.48, 3.4.24.49, 3.4.24.50, 3.4.24.51, 3.4.24.52, 3.4.24.53, 3.4.24.54, 3.4.24.6, 3.4.24.60, 3.4.24.61, 3.4.24.62, 3.4.24.63, 3.4.24.65, 3.4.24.66, 3.4.24.67, 3.4.24.69, 3.4.24.72, 3.4.24.73, 3.4.24.74, 3.4.24.78, 3.4.24.81, 3.4.24.83, 3.4.24.85, 3.4.25.1, 5.3.4.1 | MetaCyc_GHYN_468_MONOMER or MetaCyc_GHYN_637_MONOMER or MetaCyc_GHYN_1008_MONOMER | -
MNXR61739_i | H2O + a peptide <=> an L-amino acid + a peptide | intracellular | 3.4.11.1, 3.4.11.14, 3.4.11.16, 3.4.11.9, 3.4.16.5, 3.4.17.1, 3.4.17.18, 3.4.17.19 | MetaCyc_GHYN_760_MONOMER | -
MNXR49698_i | S-adenosyl-L-homocysteine + a methylated methyl acceptor <=> S-adenosyl-L-methionine + a demethylated methyl acceptor | intracellular | 2.1.1.- | - | -
MNXR56715_i: ammonia:acceptor oxidoreductase | AH2 + hydroxylamine <=> NH4(+) + H2O + an oxidized electron acceptor | intracellular | 1.7.99.1 | MetaCyc_GHYN_987_MONOMER | -
MNXR56677_i: succinate:acceptor oxidoreductase | AH2 + fumarate(2-) <=> succinate(2-) + an oxidized electron acceptor | intracellular | 1.3.99.1 | IGNI_RS01425 or IGNI_RS02175 or IGNI_RS02310 or MetaCyc_GHYN_434_MONOMER | -
MNXR63289_i | H(+) + 2-acetyllactate + an oxidized electron acceptor <=> CO(2) + butane-2,3-dione + AH2 | intracellular | - | - | -
MNXR63676_i | AH2 + benzoylsuccinyl-CoA <=> 2-carboxymethyl-3-hydroxyphenylpropionyl-CoA + an oxidized electron acceptor | intracellular | - | MetaCyc_GHYN_1088_MONOMER | -
MNXR63485_i | AH2 + poly(sulfide) macromolecule <=> poly(sulfide) macromolecule + hydrogen sulfide + an oxidized electron acceptor | intracellular | 1.97.1.3 | MetaCyc_GHYN_544_MONOMER | -
MNXR37787_i | H(+) + poly(sulfide) macromolecule <=> elemental sulfur + hydrogen sulfide | intracellular | - | - | -
MNXR56597_i: (R)-2-hydroxy-acid:acceptor 2-oxidoreductase | pyruvate + AH2 <=> (R)-lactate + an oxidized electron acceptor | intracellular | 1.1.99.6 | MetaCyc_GHYN_396_MONOMER | -
MNXR56309_i: NADH:acceptor oxidoreductase | H(+) + NADH(2-) + an oxidized electron acceptor <=> AH2 + NAD(+) | intracellular | 1.6.99.3, 1.6.99.5 | MetaCyc_GHYN_559_MONOMER or MetaCyc_GHYN_561_MONOMER or MetaCyc_GHYN_562_MONOMER or MetaCyc_GHYN_1176_MONOMER | -
MNXR595_i: 2-Oxoglutarate dehydrogenase complex | CoA + 2-oxoglutarate + NAD(+) <=> NADH(2-) + CO(2) + succinyl-CoA(5-) | intracellular | 1.2.1.52, 1.2.4.2, 1.8.1.4, 2.3.1.61 | IGNI_RS05530 or IGNI_RS05535 or IGNI_RS05540 or IGNI_RS05545 | -
MNXR48458_i: 2-oxoglutarate:[dihydrolipoyllysine-residue succinyltransferase]-lipoyllysine 2-oxidoreductase (decarboxylating, acceptor-succinylating) | 2 H(+) + 2-oxoglutarate + Enzyme N6-(lipoyl)lysine <=> CO(2) + [Dihydrolipoyllysine-residue succinyltransferase] S-succinyldihydrolipoyllysine | intracellular | 1.2.4.2 | IGNI_RS05530 or IGNI_RS05535 or IGNI_RS05540 or IGNI_RS05545 | -
MNXR55423_i: R09094 | H(+) + formate <=> CO(2) + H2 | intracellular | - | IGNI_RS05665 or MetaCyc_GHYN_558_MONOMER | -
MNXR63219_i | H(+) + a 2(R)-hydroperoxy fatty acid <=> CO(2) + H2O + fatty aldehyde | intracellular | - | - | -
MNXR63378_i | NADH(2-) + CO(2) + 2-oxobutanoate <=> β-methyl-D-malate + NAD(+) | intracellular | - | MetaCyc_GHYN_1010_MONOMER | -
MNXR60418_i: [eIF5A-precursor]-deoxyhypusine:NAD+ oxidoreductase | H(+) + NADH(2-) + an [eIF5A-precursor]-N-(4-aminobutylidene)-lysine <=> an [eIF5A-precursor]-deoxyhypusine + NAD(+) | intracellular | 2.5.1.46 | MetaCyc_GHYN_653_MONOMER | -
MNXR19533_i | H(+) + an [eIF5A-precursor]-deoxyhypusine + propane-1,3-diamine <=> spermidine(3+) + an [eIF5A-precursor]-lysine | intracellular | 2.5.1.46 | MetaCyc_GHYN_653_MONOMER | -
MNXR62977_i | an [eIF5A-precursor]-lysine + a [protein]-N-(4-aminobutylidene)-lysine <=> a [protein]-L-lysine + an [eIF5A-precursor]-N-(4-aminobutylidene)-lysine | intracellular | - | MetaCyc_GHYN_653_MONOMER | -
MNXR62976_i | H(+) + propane-1,3-diamine + a [protein]-N-(4-aminobutylidene)-lysine <=> N-[(E)-4-ammoniobutylidene]propane-1,3-diaminium + a [protein]-L-lysine | intracellular | - | MetaCyc_GHYN_653_MONOMER | -
MNXR17329_i: spermidine:NAD+ oxidoreductase | H(+) + NADH(2-) + N-[(E)-4-ammoniobutylidene]propane-1,3-diaminium <=> spermidine(3+) + NAD(+) | intracellular | 2.5.1.46 | MetaCyc_GHYN_653_MONOMER | -
MNXR22320_i | H(+) + NADH(2-) + 3,24-dioxocholest-4-en-26-oyl-CoA <=> NAD(+) + 24-hydroxy-3-oxocholest-4-en-26-oyl-CoA | intracellular | 1.1.1.35 | MetaCyc_GHYN_1088_MONOMER | -
MNXR22324_i | H(+) + NADH(2-) + 3,22-dioxochol-4-en-24-oyl-CoA <=> NAD(+) + 22-hydroxy-3-oxochol-4-en-24-oyl-CoA | intracellular | 1.1.1.35 | MetaCyc_GHYN_1088_MONOMER | -
MNXR62429_i | H(+) + NADH(2-) + acetoacetyl-CoA <=> (S)-3-hydroxybutanoyl-CoA(4-) + NAD(+) | intracellular | 1.1.1.35 | MetaCyc_GHYN_1088_MONOMER | -
MNXR22345_i | H(+) + NADH(2-) + 3-[(3aS,4S,5R,7aS)-5-hydroxy-7a-methyl-1-oxo-octahydro-1H-inden-4-yl]-3-oxopropanoyl-CoA <=> NAD(+) + 3-[(3aS,4S,5R,7aS)-5-hydroxy-7a-methyl-1-oxo-octahydro-1H-inden-4-yl]-3-hydroxypropanoyl-CoA | intracellular | 1.1.1.35 | MetaCyc_GHYN_1088_MONOMER | -
MNXR21331_i | H(+) + NADH(2-) + 4-hydroxybenzoyl-acetyl-CoA <=> 3-(4-hydroxyphenyl)-3-hydroxy-propionyl-CoA + NAD(+) | intracellular | 1.1.1.35 | MetaCyc_GHYN_1088_MONOMER | -
MNXR62629_i | H(+) + NADH(2-) + 3-oxohexanoyl-CoA <=> (S)-3-hydroxyhexanoyl-CoA + NAD(+) | intracellular | 1.1.1.35 | MetaCyc_GHYN_1088_MONOMER | -
MNXR62610_i | H(+) + NADH(2-) + 3-oxodecanoyl-CoA <=> (S)-3-hydroxydecanoyl-CoA + NAD(+) | intracellular | 1.1.1.35 | MetaCyc_GHYN_1088_MONOMER | -
MNXR61444_i | H(+) + NADH(2-) + 3-oxo-fatty acyl-CoA(4-) <=> a (3S)-3-hydroxyacyl-CoA + NAD(+) | intracellular | 1.1.1.211, 1.1.1.35 | MetaCyc_GHYN_1088_MONOMER | -
MNXR22908_i | H(+) + NADH(2-) + 2-methylbutanal <=> 2-methylbutan-1-ol + NAD(+) | intracellular | 1.1.1.1 | MetaCyc_GHYN_650_MONOMER or MetaCyc_GHYN_1282_MONOMER or MetaCyc_GHYN_138_MONOMER | -
MNXR22890_i | H(+) + NADH(2-) + isobutyraldehyde <=> isobutanol + NAD(+) | intracellular | 1.1.1.1 | MetaCyc_GHYN_650_MONOMER or MetaCyc_GHYN_1282_MONOMER or MetaCyc_GHYN_138_MONOMER | -
MNXR22689_i | H(+) + NADH(2-) + 3-indoleglycolaldehyde <=> NAD(+) + indole-3-glycol | intracellular | 1.1.1.1 | MetaCyc_GHYN_650_MONOMER or MetaCyc_GHYN_1282_MONOMER or MetaCyc_GHYN_138_MONOMER | -
MNXR21032_i | H(+) + NADH(2-) + (5-hydroxyindol-3-yl)acetaldehyde <=> NAD(+) + 5-hydroxytryptophol | intracellular | 1.1.1.1 | MetaCyc_GHYN_650_MONOMER or MetaCyc_GHYN_1282_MONOMER or MetaCyc_GHYN_138_MONOMER | -
MNXR16261_i: 3-Methylbutanol:NAD(P) oxidoreductase | H(+) + NADH(2-) + 3-methylbutanal <=> isoamylol + NAD(+) | intracellular | 1.1.1.1, 1.1.1.265 | MetaCyc_GHYN_650_MONOMER or MetaCyc_GHYN_1282_MONOMER or MetaCyc_GHYN_138_MONOMER | -
RXN66-478 | phytol + NAD(+) <=> phytenal: C20H38O + NADH(2-) + H(+) | intracellular | - | MetaCyc_GHYN_650_MONOMER or MetaCyc_GHYN_1282_MONOMER or MetaCyc_GHYN_138_MONOMER | -
MNXR22348_i | NADH(2-) + H2O <=> (6S)-6beta-hydroxy-1,4,5,6-tetrahydronicotinamide adenine dinucleotide | intracellular | - | - | -
MNXR22349_i | NADH(2-) + H2O <=> (6R)-6beta-hydroxy-1,4,5,6-tetrahydronicotinamide adenine dinucleotide | intracellular | - | - | -
MNXR9877_i | 2 H(+) + AMP + NMNH <=> NADH(2-) + H2O | intracellular | 3.6.1.18, 3.6.1.22, 3.6.1.9 | MetaCyc_GHYN_996_MONOMER | -
MNXR21100_i | H(+) + NADH(2-) + 3-methoxy-4-hydroxyphenylglycolaldehyde <=> 3-methoxy-4-hydroxyphenylglycol + NAD(+) | intracellular | 1.1.1.1 | MetaCyc_GHYN_650_MONOMER or MetaCyc_GHYN_1282_MONOMER or MetaCyc_GHYN_138_MONOMER | -
MNXR8926_i: Secondary_alcohol:NAD+ oxidoreductase | H(+) + NADH(2-) + ketone <=> a secondary alcohol + NAD(+) | intracellular | 1.1.1.1, 1.1.1.- | MetaCyc_GHYN_650_MONOMER or MetaCyc_GHYN_1282_MONOMER or MetaCyc_GHYN_138_MONOMER | -
MNXR22914_i | H(+) + NADH(2-) + 3-methylthiopropanal <=> 3-methylthiopropanol + NAD(+) | intracellular | 1.1.1.1 | MetaCyc_GHYN_650_MONOMER or MetaCyc_GHYN_1282_MONOMER or MetaCyc_GHYN_138_MONOMER | -
MNXR61936_i | 2 H(+) + NADH(2-) + sirohydrochlorin <=> H(+) + precorrin-2(7-) + NAD(+) | intracellular | 1.3.1.76 | MetaCyc_GHYN_498_MONOMER | -
MNXR62107_i | H2O + NAD(+) + a primary alcohol <=> H(+) + NADH(2-) + alkyl hydroperoxide | intracellular | 1.8.1.- | MetaCyc_GHYN_474_MONOMER | -
MNXR2968_i: L-Histidinol:NAD+ oxidoreductase | 3 H(+) + 2 NADH(2-) + L-histidine zwitterion <=> L-histidinol(1+) + H2O + 2 NAD(+) | intracellular | 1.1.1.23 | MetaCyc_GHYN_397_MONOMER | -
MNXR19554_i | H2O + nicotinamide + ADP ribose 1'',2''-cyclic phosphate + an uncharged tRNA <=> NAD(+) + a 2'-phospho-[ligated tRNA] | intracellular | 2.7.1.160 | MetaCyc_GHYN_499_MONOMER | -
MNXR21892_i | diphosphate(3-) + AMP + a 2'-phospho-[ligated tRNA] <=> a 5' half-tRNA molecule with a 2',3' cyclic phosphate on its 3' end + ATP + a 3' half-tRNA molecule with a hydroxyl on its 5' end | intracellular | 6.5.1.- | - | -
MNXR19678_i | a polycistronic tRNA precursor <=> a 5' half-tRNA molecule with a 2',3' cyclic phosphate on its 3' end + a tRNA intron + a 3' half-tRNA molecule with a hydroxyl on its 5' end | intracellular | 3.1.27.9 | MetaCyc_GHYN_6_MONOMER or MetaCyc_GHYN_126_MONOMER | -
MNXR24190_i | a 3' half-tRNA molecule with a hydroxyl on its 5' end <=> a ligated tRNA | intracellular | 6.5.1.- | MetaCyc_GHYN_876_MONOMER | -
MNXR63912_i | H(+) + NADH(2-) + L-glutamine residue <=> an ubiquinol + NAD(+) | intracellular | 1.6.5.3, 1.6.5.9 | MetaCyc_GHYN_560_MONOMER | -
MNXR62271_i | ethanol + L-glutamine residue <=> an ubiquinol + acetaldehyde | intracellular | 1.1.5.5 | MetaCyc_GHYN_650_MONOMER or MetaCyc_GHYN_1282_MONOMER | -
MNXR64189_i | succinate(2-) + L-glutamine residue <=> an ubiquinol + fumarate(2-) | intracellular | 1.3.5.1 | MetaCyc_GHYN_434_MONOMER or MetaCyc_GHYN_287_MONOMER or MetaCyc_GHYN_460_MONOMER | -
MNXR62045_i | 5 H(+) + NADH(2-) + L-glutamine residue <=> 4 H(+) + an ubiquinol + NAD(+) | intracellular | 1.6.5.3 | MetaCyc_GHYN_560_MONOMER | -
MNXR63948_i | (S)-dihydroorotate + L-glutamine residue <=> an ubiquinol + orotate | intracellular | 1.3.5.2, 1.3.99.11 | MetaCyc_GHYN_237_MONOMER | -
MNXR63940_i | nitrite + H2O + L-glutamine residue <=> an ubiquinol + nitrate | intracellular | 1.7.99.4 | MetaCyc_GHYN_1422_MONOMER or MetaCyc_GHYN_1425_MONOMER | -
MNXR52426_i | 2 H(+) + nitrite + H2O + a menaquinone <=> 2 H(+) + nitrate + a menaquinol | intracellular | 1.7.5.1 | MetaCyc_GHYN_1422_MONOMER or MetaCyc_GHYN_1425_MONOMER | -
MNXR52112_i | succinate(2-) + a menaquinone <=> a menaquinol + fumarate(2-) | intracellular | 1.3.5.4 | MetaCyc_GHYN_287_MONOMER | -
MNXR63898_i | 2 H(+) + H2 + a menaquinone <=> 2 H(+) + a menaquinol | intracellular | 1.12.99.6 | MetaCyc_GHYN_1411_MONOMER | -
MNXR22505_i | L-canavanine + fumarate(2-) <=> canavaninosuccinate | intracellular | 4.3.2.1 | MetaCyc_GHYN_1481_MONOMER | -
MNXR20784_i | H(+) + canavaninosuccinate + diphosphate(3-) + AMP <=> O-ureidohomoserine + ATP + L-aspartate(1-) | intracellular | 6.3.4.5 | MetaCyc_GHYN_657_MONOMER | -
MNXR23556_i | carbamoyl phosphate(2-) + L-canaline <=> O-ureidohomoserine + phosphate | intracellular | 2.1.3.- | MetaCyc_GHYN_1433_MONOMER | -
MNXR8594_i: L-aspartate:NADP+ oxidoreductase (deaminating) | H2O + L-aspartate(1-) + NADP(+) <=> H(+) + NH4(+) + oxaloacetate + NADPH | intracellular | 1.4.1.21 | MetaCyc_GHYN_1391_MONOMER | -
MNXR21397_i | H(+) + diphosphate(3-) + N-acetylmuramoyl-L-alanyl-D-isoglutaminyl-N-(β-D-asparaginyl)-L-lysyl-D-alanyl-D-alanine-diphosphoundecaprenyl-N-acetylglucosamine + AMP <=> N-acetylmuramoyl-L-alanyl-D-isoglutaminyl-N-(β-D-asparatyl)-L-lysyl-D-alanyl-D-alanine-diphosphoundecaprenyl-N-acetylglucosamine + NH4(+) + ATP | intracellular | 6.3.1.- | MetaCyc_GHYN_589_MONOMER | -
MNXR61343_i: L-glutamate:ferredoxin oxidoreductase (deaminating) | 3 H(+) + NH4(+) + 2 reduced ferredoxin + 2-oxoglutarate <=> 2 oxidized ferredoxin + H2O + L-glutamate | intracellular | 1.4.7.1 | MetaCyc_GHYN_422_MONOMER | -
MNXR61480_i | CO(2) + 2 reduced ferredoxin + succinyl-CoA <=> CoA + 2 oxidized ferredoxin + 2-oxoglutarate | intracellular | 1.2.7.3 | MetaCyc_GHYN_1107_MONOMER or MetaCyc_GHYN_1108_MONOMER or MetaCyc_GHYN_1109_MONOMER | -
MNXR37658_i | 2-oxoglutarate + N-acetyl-L-lysine <=> N-acetyl-L-2-aminoadipate semialdehyde + L-glutamate | intracellular | - | MetaCyc_GHYN_970_MONOMER | -
MNXR22677_i | H(+) + N-acetyl-L-2-aminoadipate 6-phosphate + NADPH <=> N-acetyl-L-2-aminoadipate semialdehyde + NADP(+) + phosphate | intracellular | - | MetaCyc_GHYN_750_MONOMER | -
MNXR14636_i: primary_alcohol:NADP+ oxidoreductase | H(+) + aldehyde + NADPH <=> NADP(+) + a primary alcohol | intracellular | 1.1.1.2, 1.1.1.71 | MetaCyc_GHYN_650_MONOMER or MetaCyc_GHYN_1282_MONOMER | -